EMBL GEMs Gluconobacter oxydans 621H: Cell Envelope Biosynthesis
Organism: Gluconobacter oxydans 621H
106 reactions and 36 genes.
The model file names no subsystems; reactions are grouped by the subsystem or pathway that their identifiers have in BiGG, VMH, KEGG or MetaCyc, so a group may be only a fragment of its pathway.

reaction | equation | compartment | EC | gene rule | PMID
3-oxoacyl-[acyl-carrier-protein] reductase (n-C4:0) | Acetoacetyl-ACP + H+ + NADPH ⇌ (3R)-3-Hydroxyacyl-[acyl-carrier protein] + NADP+ | cytosol | 1.1.1.100 | WP_011252103.1 or WP_011252435.1 or WP_011252939.1 or WP_011253553.1 | -
3-hydroxyacyl-[acyl-carrier-protein] dehydratase (n-C4:0) | (3R)-3-Hydroxyacyl-[acyl-carrier protein] → But-2-enoyl-[acyl-carrier protein] + H2O | cytosol | 4.2.1.58 | WP_011253341.1 | -
Enoyl-[acyl-carrier-protein] reductase (NADH) (n-C4:0) | But-2-enoyl-[acyl-carrier protein] + H+ + NADH → Butyryl-ACP (n-C4:0ACP) + NAD+ | cytosol | 2.3.1.- | WP_011253503.1 | -
3-oxoacyl-[acyl-carrier-protein] synthase (n-C6:0) | Butyryl-ACP (n-C4:0ACP) + H+ + Malonyl-[acyl-carrier protein] → 3-Oxohexanoyl-[acyl-carrier protein] + Acyl carrier protein + CO2 | cytosol | 2.3.1.86 | WP_011251713.1 or WP_011253555.1 or WP_024716512.1 | -
3-oxoacyl-[acyl-carrier-protein] reductase (n-C6:0) | 3-Oxohexanoyl-[acyl-carrier protein] + H+ + NADPH ⇌ (R)-3-Hydroxyhexanoyl-[acyl-carrier protein] + NADP+ | cytosol | 2.3.1.86 | WP_011252103.1 or WP_011252435.1 or WP_011252939.1 or WP_011253553.1 | -
3-hydroxyacyl-[acyl-carrier-protein] dehydratase (n-C6:0) | (R)-3-Hydroxyhexanoyl-[acyl-carrier protein] → H2O + Trans-Hex-2-enoyl-[acyl-carrier protein] | cytosol | 4.2.1.59 | WP_011253341.1 | -
Enoyl-[acyl-carrier-protein] reductase (NADH) (n-C6:0) | H+ + NADH + Trans-Hex-2-enoyl-[acyl-carrier protein] → Hexanoyl-ACP (n-C6:0ACP) + NAD+ | cytosol | 2.3.1.- | WP_011253503.1 | -
3-oxoacyl-[acyl-carrier-protein] synthase (n-C8:0) | H+ + Hexanoyl-ACP (n-C6:0ACP) + Malonyl-[acyl-carrier protein] → 3-Oxooctanoyl-[acyl-carrier protein] + Acyl carrier protein + CO2 | cytosol | 2.3.1.86 | WP_011251713.1 or WP_011253555.1 or WP_024716512.1 | -
3-oxoacyl-[acyl-carrier-protein] reductase (n-C8:0) | 3-Oxooctanoyl-[acyl-carrier protein] + H+ + NADPH ⇌ (R)-3-Hydroxyoctanoyl-[acyl-carrier protein] + NADP+ | cytosol | 2.3.1.86 | WP_011252103.1 or WP_011252435.1 or WP_011252939.1 or WP_011253553.1 | -
3-hydroxyacyl-[acyl-carrier-protein] dehydratase (n-C8:0) | (R)-3-Hydroxyoctanoyl-[acyl-carrier protein] → H2O + Trans-Oct-2-enoyl-[acyl-carrier protein] | cytosol | 4.2.1.59 | WP_011253341.1 | -
Enoyl-[acyl-carrier-protein] reductase (NADH) (n-C8:0) | H+ + NADH + Trans-Oct-2-enoyl-[acyl-carrier protein] → NAD+ + Octanoyl-ACP (n-C8:0ACP) | cytosol | 2.3.1.- | WP_011253503.1 | -
3-oxoacyl-[acyl-carrier-protein] synthase (n-C10:0) | H+ + Malonyl-[acyl-carrier protein] + Octanoyl-ACP (n-C8:0ACP) → 3-Oxodecanoyl-[acyl-carrier protein] + Acyl carrier protein + CO2 | cytosol | 2.3.1.86 | WP_011251713.1 or WP_011253555.1 or WP_024716512.1 | -
3-oxoacyl-[acyl-carrier-protein] reductase (n-C10:0) | 3-Oxodecanoyl-[acyl-carrier protein] + H+ + NADPH ⇌ (R)-3-Hydroxydecanoyl-[acyl-carrier protein] + NADP+ | cytosol | 2.3.1.86 | WP_011252103.1 or WP_011252435.1 or WP_011252939.1 or WP_011253553.1 | -
3-hydroxyacyl-[acyl-carrier-protein] dehydratase (n-C10:0) | (R)-3-Hydroxydecanoyl-[acyl-carrier protein] → H2O + Trans-Dec-2-enoyl-[acyl-carrier protein] | cytosol | 4.2.1.59 | WP_011253341.1 | -
Enoyl-[acyl-carrier-protein] reductase (NADH) (n-C10:0) | H+ + NADH + Trans-Dec-2-enoyl-[acyl-carrier protein] → Decanoyl-ACP (n-C10:0ACP) + NAD+ | cytosol | 2.3.1.- | WP_011253503.1 | -
3-oxoacyl-[acyl-carrier-protein] synthase (n-C12:0) | Decanoyl-ACP (n-C10:0ACP) + H+ + Malonyl-[acyl-carrier protein] → 3-Oxododecanoyl-[acyl-carrier protein] + Acyl carrier protein + CO2 | cytosol | 2.3.1.86 | WP_011251713.1 or WP_011253555.1 or WP_024716512.1 | -
3-oxoacyl-[acyl-carrier-protein] reductase (n-C12:0) | 3-Oxododecanoyl-[acyl-carrier protein] + H+ + NADPH ⇌ (R)-3-Hydroxydodecanoyl-[acyl-carrier protein] + NADP+ | cytosol | 2.3.1.86 | WP_011252103.1 or WP_011252435.1 or WP_011252939.1 or WP_011253553.1 | -
3-hydroxyacyl-[acyl-carrier-protein] dehydratase (n-C12:0) | (R)-3-Hydroxydodecanoyl-[acyl-carrier protein] → H2O + Trans-Dodec-2-enoyl-[acyl-carrier protein] | cytosol | 4.2.1.59 | WP_011253341.1 | -
Enoyl-[acyl-carrier-protein] reductase (NADH) (n-C12:0) | H+ + NADH + Trans-Dodec-2-enoyl-[acyl-carrier protein] → Dodecanoyl-ACP (n-C12:0ACP) + NAD+ | cytosol | 2.3.1.- | WP_011253503.1 | -
3-oxoacyl-[acyl-carrier-protein] synthase (n-C14:0) | Dodecanoyl-ACP (n-C12:0ACP) + H+ + Malonyl-[acyl-carrier protein] → 3-Oxotetradecanoyl-[acyl-carrier protein] + Acyl carrier protein + CO2 | cytosol | 2.3.1.86 | WP_011251713.1 or WP_011253555.1 or WP_024716512.1 | -
3-oxoacyl-[acyl-carrier-protein] reductase (n-C14:0) | 3-Oxotetradecanoyl-[acyl-carrier protein] + H+ + NADPH ⇌ (R)-3-Hydroxytetradecanoyl-[acyl-carrier protein] + NADP+ | cytosol | 2.3.1.86 | WP_011252103.1 or WP_011252435.1 or WP_011252939.1 or WP_011253553.1 | -
3-hydroxyacyl-[acyl-carrier-protein] dehydratase (n-C14:0) | (R)-3-Hydroxytetradecanoyl-[acyl-carrier protein] → H2O + Trans-Tetradec-2-enoyl-[acyl-carrier protein] | cytosol | 4.2.1.59 | WP_011253341.1 | -
Enoyl-[acyl-carrier-protein] reductase (NADH) (n-C14:0) | H+ + NADH + Trans-Tetradec-2-enoyl-[acyl-carrier protein] → Myristoyl-ACP (n-C14:0ACP) + NAD+ | cytosol | 2.3.1.- | WP_011253503.1 | -
3-oxoacyl-[acyl-carrier-protein] synthase (n-C16:0) | H+ + Malonyl-[acyl-carrier protein] + Myristoyl-ACP (n-C14:0ACP) → 3-Oxohexadecanoyl-[acyl-carrier protein] + Acyl carrier protein + CO2 | cytosol | 2.3.1.86 | WP_011251713.1 or WP_011253555.1 or WP_024716512.1 | -
3-oxoacyl-[acyl-carrier-protein] reductase (n-C16:0) | 3-Oxohexadecanoyl-[acyl-carrier protein] + H+ + NADPH ⇌ R-3-hydroxypalmitoyl-[acyl-carrier protein] + NADP+ | cytosol | 2.3.1.86 | WP_011252103.1 or WP_011252435.1 or WP_011252939.1 or WP_011253553.1 | -
3-hydroxyacyl-[acyl-carrier-protein] dehydratase (n-C16:0) | R-3-hydroxypalmitoyl-[acyl-carrier protein] → H2O + Trans-Hexadec-2-enoyl-[acyl-carrier protein] | cytosol | 4.2.1.59 | WP_011253341.1 | -
Enoyl-[acyl-carrier-protein] reductase (NADH) (n-C16:0) | H+ + NADH + Trans-Hexadec-2-enoyl-[acyl-carrier protein] → NAD+ + Palmitoyl-ACP (n-C16:0ACP) | cytosol | 1.3.1.9 | WP_011253503.1 | -
3-oxoacyl-[acyl-carrier-protein] synthase (n-C18:0) | H+ + Malonyl-[acyl-carrier protein] + Palmitoyl-ACP (n-C16:0ACP) → 3-Oxooctadecanoyl-[acyl-carrier protein] + Acyl carrier protein + CO2 | cytosol | 2.3.1.41 | WP_011251713.1 or WP_011253555.1 or WP_024716512.1 | -
3-oxoacyl-[acyl-carrier-protein] reductase (n-C18:0) | 3-Oxooctadecanoyl-[acyl-carrier protein] + H+ + NADPH ⇌ (R)-3-Hydroxyoctadecanoyl-[acyl-carrier protein] + NADP+ | cytosol | 1.1.1.100 | WP_011252103.1 or WP_011252435.1 or WP_011252939.1 or WP_011253553.1 | -
3-hydroxyacyl-[acyl-carrier-protein] dehydratase (n-C18:0) | (R)-3-Hydroxyoctadecanoyl-[acyl-carrier protein] → H2O + Trans-octadec-2-enoyl-[acyl-carrier protein] | cytosol | 4.2.1.61 | WP_011253341.1 | -
Enoyl-[acyl-carrier-protein] reductase (NADH) (n-C18:0) | H+ + NADH + Trans-octadec-2-enoyl-[acyl-carrier protein] → NAD+ + Octadecanoyl-ACP (n-C18:0ACP) | cytosol | 1.3.1.9 | WP_011253503.1 | -
Enoyl-[acyl-carrier-protein] reductase (NADPH) (n-C18:0) | H+ + NADPH + Trans-octadec-2-enoyl-[acyl-carrier protein] → NADP+ + Octadecanoyl-ACP (n-C18:0ACP) | cytosol | 1.3.1.10 | WP_011253503.1 | -
Acyl-[acyl-carrier-protein] synthetase (n-C14:0) | Acyl carrier protein + ATP + Tetradecanoate (n-C14:0) → AMP + Myristoyl-ACP (n-C14:0ACP) + Diphosphate | cytosol | 6.2.1.20 | - | -
Acyl-[acyl-carrier-protein] synthetase  (n-C16:0) | Acyl carrier protein + ATP + Hexadecanoate (n-C16:0) → AMP + Palmitoyl-ACP (n-C16:0ACP) + Diphosphate | cytosol | 6.2.1.20 | - | -
Acyl-[acyl-carrier-protein] synthetase  (n-C16:1) | Acyl carrier protein + ATP + Hexadecenoate (n-C16:1) → AMP + Cis-hexadec-9-enoyl-[acyl-carrier protein] (n-C16:1) + Diphosphate | cytosol | - | - | -
3-oxoacyl-[acyl-carrier-protein] synthase (n-C18:1) | H+ + Cis-hexadec-9-enoyl-[acyl-carrier protein] (n-C16:1) + Malonyl-[acyl-carrier protein] → 3-oxo-cis-vacc-11-enoyl-[acyl-carrier protein] + Acyl carrier protein + CO2 | cytosol | 2.3.1.179 | WP_011251713.1 or WP_011253555.1 or WP_024716512.1 | -
3-oxoacyl-[acyl-carrier-protein] reductase (n-C18:1) | 3-oxo-cis-vacc-11-enoyl-[acyl-carrier protein] + H+ + NADPH → (R)-3-hydroxy-cis-vacc-11-enoyl-[acyl-carrier protein] + NADP+ | cytosol | 1.1.1.100 | WP_011252103.1 or WP_011252435.1 or WP_011252939.1 or WP_011253553.1 | -
3-hydroxyacyl-[acyl-carrier-protein] dehydratase (n-C18:1) | (R)-3-hydroxy-cis-vacc-11-enoyl-[acyl-carrier protein] → H2O + Trans-3-cis-11-vacceoyl-[acyl-carrier protein] | cytosol | 4.2.1.61 | WP_011253341.1 | -
Enoyl-[acyl-carrier-protein] reductase (NADH) (n-C18:1) | H+ + NADH + Trans-3-cis-11-vacceoyl-[acyl-carrier protein] → NAD+ + Cis-octadec-11-enoyl-[acyl-carrier protein] (n-C18:1) | cytosol | 1.3.1.9 | WP_011253503.1 | -
Enoyl-[acyl-carrier-protein] reductase (NADPH) (n-C18:1) | H+ + NADPH + Trans-3-cis-11-vacceoyl-[acyl-carrier protein] → NADP+ + Cis-octadec-11-enoyl-[acyl-carrier protein] (n-C18:1) | cytosol | 1.3.1.10 | WP_011253503.1 | -
Acyl-[acyl-carrier-protein] synthetase  (n-C12:0) | Acyl carrier protein + ATP + Dodecanoate (n-C12:0) → AMP + Dodecanoyl-ACP (n-C12:0ACP) + Diphosphate | cytosol | 6.2.1. | - | -
Enoyl-[acyl-carrier-protein] reductase (NADPH) (n-C16:0) | H+ + NADPH + Trans-Hexadec-2-enoyl-[acyl-carrier protein] → NADP+ + Palmitoyl-ACP (n-C16:0ACP) | cytosol | 1.3.1.10 | WP_011253503.1 | -
Enoyl-[acyl-carrier-protein] reductase (NADPH) (n-C14:0) | H+ + NADPH + Trans-Tetradec-2-enoyl-[acyl-carrier protein] → Myristoyl-ACP (n-C14:0ACP) + NADP+ | cytosol | 2.3.1.86 | WP_011253503.1 | -
Enoyl-[acyl-carrier-protein] reductase (NADPH) (n-C12:0) | H+ + NADPH + Trans-Dodec-2-enoyl-[acyl-carrier protein] → Dodecanoyl-ACP (n-C12:0ACP) + NADP+ | cytosol | 2.3.1.86 | WP_011253503.1 | -
Enoyl-[acyl-carrier-protein] reductase (NADPH) (n-C10:0) | H+ + NADPH + Trans-Dec-2-enoyl-[acyl-carrier protein] → Decanoyl-ACP (n-C10:0ACP) + NADP+ | cytosol | 2.3.1.86 | WP_011253503.1 | -
Trans-2-decenoyl-ACP isomerase | Trans-Dec-2-enoyl-[acyl-carrier protein] ⇌ Cis-dec-3-enoyl-[acyl-carrier protein] (n-C10:1) | cytosol | - | WP_011253341.1 | -
3-oxoacyl-[acyl-carrier-protein] synthase (n-C12:1) | Cis-dec-3-enoyl-[acyl-carrier protein] (n-C10:1) + H+ + Malonyl-[acyl-carrier protein] → 3-oxo-cis-dodec-5-enoyl-[acyl-carrier protein] + Acyl carrier protein + CO2 | cytosol | 2.3.1.41 | WP_011251713.1 or WP_011253555.1 or WP_024716512.1 | -
3-oxoacyl-[acyl-carrier-protein] reductase (n-C12:1) | 3-oxo-cis-dodec-5-enoyl-[acyl-carrier protein] + H+ + NADPH → (R)-3-hydroxy-cis-dodec-5-enoyl-[acyl-carrier protein] + NADP+ | cytosol | 1.1.1.100 | WP_011252103.1 or WP_011252435.1 or WP_011252939.1 or WP_011253553.1 | -
3-hydroxyacyl-[acyl-carrier-protein] dehydratase (n-C12:1) | (R)-3-hydroxy-cis-dodec-5-enoyl-[acyl-carrier protein] → H2O + Trans-3-cis-5-dodecenoyl-[acyl-carrier protein] | cytosol | 4.2.1.61 | WP_011253341.1 | -
Enoyl-[acyl-carrier-protein] reductase (NADH) (n-C12:1) | H+ + NADH + Trans-3-cis-5-dodecenoyl-[acyl-carrier protein] → Cis-dodec-5-enoyl-[acyl-carrier protein] (n-C12:1) + NAD+ | cytosol | 1.3.1.9 | WP_011253503.1 | -
3-oxoacyl-[acyl-carrier-protein] synthase (n-C14:1) | Cis-dodec-5-enoyl-[acyl-carrier protein] (n-C12:1) + H+ + Malonyl-[acyl-carrier protein] → 3-oxo-cis-myristol-7-eoyl-[acyl-carrier protein] + Acyl carrier protein + CO2 | cytosol | 2.3.1.41 | WP_011251713.1 or WP_011253555.1 or WP_024716512.1 | -
3-oxoacyl-[acyl-carrier-protein] reductase (n-C14:1) | 3-oxo-cis-myristol-7-eoyl-[acyl-carrier protein] + H+ + NADPH → (R)-3-hydroxy-cis-myristol-7-eoyl-[acyl-carrier protein] + NADP+ | cytosol | 1.1.1.100 | WP_011252103.1 or WP_011252435.1 or WP_011252939.1 or WP_011253553.1 | -
3-hydroxyacyl-[acyl-carrier-protein] dehydratase (n-C14:1) | (R)-3-hydroxy-cis-myristol-7-eoyl-[acyl-carrier protein] → H2O + Trans-3-cis-7-myristoleoyl-[acyl-carrier protein] | cytosol | 4.2.1.61 | WP_011253341.1 | -
Enoyl-[acyl-carrier-protein] reductase (NADH) (n-C14:1) | H+ + NADH + Trans-3-cis-7-myristoleoyl-[acyl-carrier protein] → NAD+ + Cis-tetradec-7-enoyl-[acyl-carrier protein] (n-C14:1) | cytosol | 1.3.1.9 | WP_011253503.1 | -
3-oxoacyl-[acyl-carrier-protein] synthase (n-C16:1) | H+ + Malonyl-[acyl-carrier protein] + Cis-tetradec-7-enoyl-[acyl-carrier protein] (n-C14:1) → 3-oxo-cis-palm-9-eoyl-[acyl-carrier protein] + Acyl carrier protein + CO2 | cytosol | 2.3.1.41 | WP_011251713.1 or WP_011253555.1 or WP_024716512.1 | -
3-oxoacyl-[acyl-carrier-protein] reductase (n-C16:1) | 3-oxo-cis-palm-9-eoyl-[acyl-carrier protein] + H+ + NADPH → (R)-3-hydroxy-cis-palm-9-eoyl-[acyl-carrier protein] + NADP+ | cytosol | 1.1.1.100 | WP_011252103.1 or WP_011252435.1 or WP_011252939.1 or WP_011253553.1 | -
3-hydroxyacyl-[acyl-carrier-protein] dehydratase (n-C16:1) | (R)-3-hydroxy-cis-palm-9-eoyl-[acyl-carrier protein] → H2O + Trans-3-cis-9-palmitoleoyl-[acyl-carrier protein] | cytosol | 4.2.1.61 | WP_011253341.1 | -
Enoyl-[acyl-carrier-protein] reductase (NADH) (n-C16:1) | H+ + NADH + Trans-3-cis-9-palmitoleoyl-[acyl-carrier protein] → Cis-hexadec-9-enoyl-[acyl-carrier protein] (n-C16:1) + NAD+ | cytosol | 1.3.1.9 | WP_011253503.1 | -
Enoyl-[acyl-carrier-protein] reductase (NADPH) (n-C16:1) | H+ + NADPH + Trans-3-cis-9-palmitoleoyl-[acyl-carrier protein] → Cis-hexadec-9-enoyl-[acyl-carrier protein] (n-C16:1) + NADP+ | cytosol | 1.3.1.10 | WP_011253503.1 | -
Enoyl-[acyl-carrier-protein] reductase (NADPH) (n-C14:1) | H+ + NADPH + Trans-3-cis-7-myristoleoyl-[acyl-carrier protein] → NADP+ + Cis-tetradec-7-enoyl-[acyl-carrier protein] (n-C14:1) | cytosol | 1.3.1.10 | WP_011253503.1 | -
Enoyl-[acyl-carrier-protein] reductase (NADPH) (n-C12:1) | H+ + NADPH + Trans-3-cis-5-dodecenoyl-[acyl-carrier protein] → Cis-dodec-5-enoyl-[acyl-carrier protein] (n-C12:1) + NADP+ | cytosol | 1.3.1.10 | WP_011253503.1 | -
Enoyl-[acyl-carrier-protein] reductase (NADPH) (n-C8:0) | H+ + NADPH + Trans-Oct-2-enoyl-[acyl-carrier protein] → NADP+ + Octanoyl-ACP (n-C8:0ACP) | cytosol | 2.3.1.86 | WP_011253503.1 | -
Enoyl-[acyl-carrier-protein] reductase (NADPH) (n-C6:0) | H+ + NADPH + Trans-Hex-2-enoyl-[acyl-carrier protein] → Hexanoyl-ACP (n-C6:0ACP) + NADP+ | cytosol | 2.3.1.86 | WP_011253503.1 | -
Enoyl-[acyl-carrier-protein] reductase (NADPH) (n-C4:0) | But-2-enoyl-[acyl-carrier protein] + H+ + NADPH → Butyryl-ACP (n-C4:0ACP) + NADP+ | cytosol | 2.3.1.86 | WP_011253503.1 | -
D-alanine-D-alanine ligase (reversible) | 2 D-Alanine + ATP ⇌ ADP + D-Alanyl-D-alanine + H+ + Phosphate | cytosol | 6.3.2.4 | WP_011251757.1 | -
UDP-N-acetylmuramoyl-L-alanyl-D-glutamyl-meso-2,6-diaminopimeloyl-D-alanyl-D-alanine synthetase | D-Alanyl-D-alanine + ATP + UDP-N-acetylmuramoyl-L-alanyl-D-gamma-glutamyl-meso-2,6-diaminopimelate → ADP + H+ + Phosphate + UDP-N-acetylmuramoyl-L-alanyl-D-glutamyl-meso-2,6-diaminopimeloyl-D-alanyl-D-alanine | cytosol | 6.3.2.10 | WP_011251750.1 | -
Phospho-N-acetylmuramoyl-pentapeptide-transferase (meso-2,6-diaminopimelate) | Undecaprenyl phosphate + UDP-N-acetylmuramoyl-L-alanyl-D-glutamyl-meso-2,6-diaminopimeloyl-D-alanyl-D-alanine → Undecaprenyl-diphospho-N-acetylmuramoyl-L-alanyl-D-glutamyl-meso-2,6-diaminopimeloyl-D-alanyl-D-alanine + UMP | cytosol | 2.7.8.13 | WP_011251751.1 | -
UDP-N-acetylglucosamine-N-acetylmuramyl-(pentapeptide)pyrophosphoryl-undecaprenol N-acetylglucosamine transferase | UDP-N-acetyl-D-glucosamine + Undecaprenyl-diphospho-N-acetylmuramoyl-L-alanyl-D-glutamyl-meso-2,6-diaminopimeloyl-D-alanyl-D-alanine → H+ + Undecaprenyl-diphospho-N-acetylmuramoyl-(N-acetylglucosamine)-L-ala-D-glu-meso-2,6-diaminopimeloyl-D-ala-D-ala + UDP | cytosol | 2.4.1.227 | WP_011251754.1 | -
Fatty-acid-CoA thioesterase (hexadecanoate) | H2O + Palmitoyl-CoA (n-C16:0CoA) → CoA + H+ + Hexadecanoate (n-C16:0) | cytosol | 3.1.2.22 | - | -
Fatty-acid-CoA thioesterase (octadecenoate) | H2O + Octadecenoyl-CoA (n-C18:1CoA) → CoA + H+ + Octadecenoate (n-C18:1) | cytosol | - | - | -
Fatty-acid-CoA thioesterase (octanoate) | H2O + Octanoyl-CoA (n-C8:0CoA) → CoA + H+ + Octanoate (n-C8:0) | cytosol | - | - | -
Fatty-acid-CoA ligase (tetradecenoate transport via vectoral Co-A coupling) | ATP [cytosol] + CoA [cytosol] + H+ [periplasm] + Tetradecenoate (n-C14:1) [periplasm] → AMP [cytosol] + H+ [cytosol] + Diphosphate [cytosol] + Tetradecenoyl-CoA (n-C14:1CoA) [cytosol] | several | - | - | -
Fatty-acid-CoA thioesterase (tetradecenoate) | H2O + Tetradecenoyl-CoA (n-C14:1CoA) → CoA + H+ + Tetradecenoate (n-C14:1) | cytosol | - | - | -
Fatty-acid-CoA ligase (hexadecenoate transport via vectoral Co-A coupling) | ATP [cytosol] + CoA [cytosol] + H+ [periplasm] + Hexadecenoate (n-C16:1) [periplasm] → AMP [cytosol] + H+ [cytosol] + Hexadecenoyl-CoA (n-C16:1CoA) [cytosol] + Diphosphate [cytosol] | several | - | - | -
Fatty-acid-CoA thioesterase (hexadecenoate) | H2O + Hexadecenoyl-CoA (n-C16:1CoA) → CoA + H+ + Hexadecenoate (n-C16:1) | cytosol | - | - | -
Glucosamine-1-phosphate N-acetyltransferase | Acetyl-CoA + D-Glucosamine 1-phosphate → N-Acetyl-D-glucosamine 1-phosphate + CoA + H+ | cytosol | 2.3.1.157 | WP_011251609.1 | -
UDP-N-acetylglucosamine diphosphorylase | N-Acetyl-D-glucosamine 1-phosphate + H+ + UTP → Diphosphate + UDP-N-acetyl-D-glucosamine | cytosol | 2.7.7.23 | WP_011251609.1 | -
UDP-N-acetylglucosamine 1-carboxyvinyltransferase | Phosphoenolpyruvate + UDP-N-acetyl-D-glucosamine → Phosphate + UDP-N-acetyl-3-O-(1-carboxyvinyl)-D-glucosamine | cytosol | 2.5.1.7 | WP_011252420.1 | -
UDP-N-acetylenolpyruvoylglucosamine reductase | H+ + NADPH + UDP-N-acetyl-3-O-(1-carboxyvinyl)-D-glucosamine → NADP+ + UDP-N-acetylmuramate | cytosol | 1.3.1.98 | WP_011251756.1 | -
UDP-N-acetylmuramoyl-L-alanine synthetase | L-Alanine + ATP + UDP-N-acetylmuramate → ADP + H+ + Phosphate + UDP-N-acetylmuramoyl-L-alanine | cytosol | 6.3.2.8 | WP_011251755.1 | -
UDP-N-acetylmuramoyl-L-alanyl-D-glutamate synthetase | ATP + D-Glutamate + UDP-N-acetylmuramoyl-L-alanine → ADP + H+ + Phosphate + UDP-N-acetylmuramoyl-L-alanyl-D-glutamate | cytosol | 6.3.2.9 | WP_024717276.1 | -
UDP-N-acetylmuramoyl-L-alanyl-D-glutamyl-meso-2,6-diaminopimelate synthetase | Meso-2,6-Diaminoheptanedioate + ATP + UDP-N-acetylmuramoyl-L-alanyl-D-glutamate → ADP + H+ + Phosphate + UDP-N-acetylmuramoyl-L-alanyl-D-gamma-glutamyl-meso-2,6-diaminopimelate | cytosol | 6.3.2.13 | WP_011251749.1 | -
Alpha-D-glucose cytidylyltransferase | CTP + D-Glucose 1-phosphate + H+ ⇌ Diphosphate + CDP-glucose | cytosol | 2.7.7.33 | - | -
CDP glucose 4 6 dehydratase | CDP-glucose → H2O + CDP-4-dehydro-6-deoxy-D-glucose | cytosol | 4.2.1.45 | - | -
CDP 4 dehydro 6 deoxyglucose reductase | H+ + NADH + CDP-4-dehydro-6-deoxy-D-glucose → H2O + NAD+ + CDP-4-dehydro-3-6-dideoxy-D-glucose | cytosol | - | - | -
CDP abequose synthase | H+ + NADH + CDP-4-dehydro-3-6-dideoxy-D-glucose → NAD+ + CDP-abequose | cytosol | - | - | -
Glucose-1-phosphate thymidylyltransferase | DTTP + D-Glucose 1-phosphate + H+ → DTDPglucose + Diphosphate | cytosol | 2.7.7.24 | WP_080504740.1 | -
DTDPglucose 4,6-dehydratase | DTDPglucose → DTDP-4-dehydro-6-deoxy-D-glucose + H2O | cytosol | 4.2.1.46 | WP_011252615.1 or WP_024716927.1 | -
DTDP-4-dehydrorhamnose 3,5-epimerase | DTDP-4-dehydro-6-deoxy-D-glucose → DTDP-4-dehydro-6-deoxy-L-mannose | cytosol | 5.1.3.13 | WP_011252613.1 | -
DTDP-4-dehydrorhamnose reductase | DTDP-4-dehydro-6-deoxy-L-mannose + H+ + NADPH → DTDP-L-rhamnose + NADP+ | cytosol | 1.1.1.133 | WP_034954152.1 | -
UTP-glucose-1-phosphate uridylyltransferase (irreversible) | D-Glucose 1-phosphate + H+ + UTP → Diphosphate + UDPglucose | cytosol | 2.7.7.9 | WP_011251646.1 | -
UDPglucose 6-dehydrogenase | H2O + 2 NAD+ + UDPglucose → 3 H+ + 2 NADH + UDP-D-glucuronate | cytosol | 1.1.1.22 | WP_024716879.1 | -
Glutamine-fructose-6-phosphate transaminase | D-Fructose 6-phosphate + L-Glutamine → D-Glucosamine 6-phosphate + L-Glutamate | cytosol | 2.6.1.16 | WP_011251610.1 | -
Phosphoglucosamine mutase | D-Glucosamine 1-phosphate ⇌ D-Glucosamine 6-phosphate | cytosol | 5.4.2.10 | WP_011253214.1 | -
Glutamate racemase | D-Glutamate ⇌ L-Glutamate | cytosol | 5.1.1.3 | WP_011253510.1 | -
Mannose-1-phosphate guanylyltransferase (GDP) | GDP + H+ + D-Mannose 1-phosphate → GDP-D-mannose + Phosphate | cytosol | 2.7.7.22 | WP_011252039.1 | -
Murein D,D-carboxypeptidase (murein5px4p) (periplasm) | H2O + Two disacharide linked murein units, pentapeptide crosslinked tetrapeptide (A2pm->D-ala) (middle of chain) → D-Alanine + Two disacharide linked murein units, tetrapeptide corsslinked tetrapeptide (A2pm->D-ala) (middle of chain) | extracellular space | 3.4.16.4 | WP_011252184.1 | -
Murein D,D-carboxypeptidase (murein5px4px4p) (periplasm) | H2O + Three disacharide linked murein units (pentapeptide crosslinked tetrapeptide (A2pm->D-ala) tetrapeptide corsslinked tetrapeptide (A2pm->D-ala)) (middle of chain) → D-Alanine + Three disacharide linked murein units (tetrapeptide crosslinked tetrapeptide (A2pm->D-ala) & tetrapeptide corsslinked tetrapeptide (A2pm->D-ala)) (middle of chain) | extracellular space | 3.4.16.4 | WP_011252184.1 | -
Murein D,D-carboxypeptidase (murein5p5p) (periplasm) | H2O + Two linked disacharide pentapeptide murein units (uncrosslinked, middle of chain) → D-Alanine + Two linked disacharide pentapeptide and tetrapeptide murein units (uncrosslinked, middle of chain) | extracellular space | 3.4.16.4 | WP_011252184.1 | -
Murein D,D-carboxypeptidase (murein5p4p) (periplasm) | H2O + Two linked disacharide pentapeptide and tetrapeptide murein units (uncrosslinked, middle of chain) → D-Alanine + Two linked disacharide tetrapeptide murein units (uncrosslinked, middle of chain) | extracellular space | 3.4.16.4 | WP_011252184.1 | -
Murein D,D-carboxypeptidase (murein5p3p) (periplasm) | H2O + Two linked disacharide pentapeptide and tripeptide murein units (uncrosslinked, middle of chain) → D-Alanine + Two linked disacharide tetrapeptide and tripeptide murein units (uncrosslinked, middle of chain) | extracellular space | 3.4.16.4 | WP_011252184.1 | -
Myo-inositol 1-phosphatase | H2O + 1D-myo-Inositol 1-phosphate → Myo-Inositol + Phosphate | cytosol | 3.1.3.25 | WP_011251665.1 or WP_011251823.1 or WP_011253558.1 | -
O-antigen Acetyl-Transferase | Acetyl-CoA + Undecaprenyl diphosphate galactose-rhamnose-mannose-abequose → CoA + Undecaprenyl diphosphate galactose-rhamnose-mannose-abequose-acetyl | cytosol | - | - | -
Undecaprenyl-diphosphatase | H2O + Undecaprenyl diphosphate → H+ + Phosphate + Undecaprenyl phosphate | cytosol | - | WP_011251627.1 | -
Undecaprenyl phosphate 4-amino-4-deoxy L-arabinose synthase | Undecaprenyl phosphate + Uridine 5''-diphospho-{beta}-4-deoxy-4-amino-L-arabinose → Undecaprenyl phosphate-4-amino-4-deoxy-L-arabinose + UDP | cytosol | - | WP_011252669.1 | -
Undecaprenyl-diphosphatase (periplasm) | H2O + Undecaprenyl diphosphate → H+ + Phosphate + Undecaprenyl phosphate | extracellular space | - | WP_011251627.1 | -

Genes: WP_011253341.1, WP_011252103.1, WP_011252435.1, WP_011252939.1, WP_011253553.1, WP_011251713.1, WP_011253555.1, WP_024716512.1, WP_011251757.1, WP_011253503.1, WP_011251609.1, WP_080504740.1, WP_011251646.1, WP_011251610.1, WP_011253510.1, WP_011252039.1, WP_011252184.1, WP_011251665.1, WP_011251823.1, WP_011253558.1, WP_011251751.1, WP_011253214.1, WP_011252613.1, WP_034954152.1, WP_011252615.1, WP_024716927.1, WP_011251749.1, WP_011252420.1, WP_011251754.1, WP_024717276.1, WP_011251755.1, WP_011251756.1, WP_011251627.1, WP_024716879.1, WP_011251750.1, WP_011252669.1